One subsystem of ArabidopsisCoreModel (emilpaulitz/PCM), a genome-scale metabolic model of Arabidopsis thaliana: 4 reactions and 6 genes.

- ATP + Acetyl-Coenzyme A + Bicarbonate → pmet_ACoAC in the chloroplast. A-CoA carboxylase (arm), encoded by (CAC1 [AT5G16390] and CAC2 [AT5G35360] and CAC3 [AT2G38040] and accD [ATCG00500]) or (BCCP2 [AT5G15530] and CAC2 [AT5G35360] and CAC3 [AT2G38040] and accD [ATCG00500]).
- pmet_ACoAC [chloroplast] + 2.354e-05 prot_O04983 [cytosol] + 2.354e-05 prot_P56765 [cytosol] + 2.354e-05 prot_Q42533 [cytosol] + 2.354e-05 prot_Q9LD43 [cytosol] → H+ [chloroplast] + ADP [chloroplast] + Orthophosphate [chloroplast] + Malonyl-Coenzyme A [chloroplast]. A-CoA carboxylase (No1), encoded by CAC1 [AT5G16390] and CAC2 [AT5G35360] and CAC3 [AT2G38040] and accD [ATCG00500].
- Malonyl-Coenzyme A [chloroplast] + Acyl-carrier protein [chloroplast] + 2.7778e-06 prot_Q8RU07 [cytosol] → CoA [chloroplast] + Malonyl-acyl-carrier-protein [chloroplast]. M-CoA:ACP malonyltransferase (No1), encoded by EMB3147 [AT2G30200].
- pmet_ACoAC [chloroplast] + 2.354e-05 prot_O04983 [cytosol] + 2.354e-05 prot_P56765 [cytosol] + 2.354e-05 prot_Q9LD43 [cytosol] + 2.354e-05 prot_Q9LLC1 [cytosol] → H+ [chloroplast] + ADP [chloroplast] + Orthophosphate [chloroplast] + Malonyl-Coenzyme A [chloroplast]. A-CoA carboxylase (No2), encoded by BCCP2 [AT5G15530] and CAC2 [AT5G35360] and CAC3 [AT2G38040] and accD [ATCG00500].

Subsystem: fatty acid synthesis